# Cardiolipin Biosynthesis CL(16:0/16:0/20:2(11Z,14Z)/16:0) (SMP0663916)

Organism: Rattus norvegicus
Category: Metabolite Pathway / Metabolic
Propagated by homology from SMP0223402

## Description
Cardiolipin (CL) is an important component of the inner mitochondrial membrane where it constitutes about 20% of the total lipid composition. It is essential for the optimal function of numerous enzymes that are involved in mitochondrial energy metabolism (Wikipedia). Cardiolipin biosynthesis occurs mainly in the mitochondria, but there also exists an alternative synthesis route for CDP-diacylglycerol that takes place in the endoplasmic reticulum. This second route may supplement this pathway. All membrane-localized enzymes are coloured dark green in the image. First, dihydroxyacetone phosphate (or glycerone phosphate) from glycolysis is used by the cytosolic enzyme glycerol-3-phosphate dehydrogenase [NAD(+)] to synthesize sn-glycerol 3-phosphate. Second, the mitochondrial outer membrane enzyme glycerol-3-phosphate acyltransferase esterifies an acyl-group to the sn-1 position of sn-glycerol 3-phosphate to form 1-acyl-sn-glycerol 3-phosphate (lysophosphatidic acid or LPA). Third, the enzyme 1-acyl-sn-glycerol-3-phosphate acyltransferase converts LPA into phosphatidic acid (PA or 1,2-diacyl-sn-glycerol 3-phosphate) by esterifying an acyl-group to the sn-2 position of the glycerol backbone. PA is then transferred to the inner mitochondrial membrane to continue cardiolipin synthesis. Fourth, magnesium-dependent phosphatidate cytidylyltransferase catalyzes the conversion of PA into CDP-diacylglycerol. Fifth, CDP-diacylglycerol--glycerol-3-phosphate 3-phosphatidyltransferase synthesizes phosphatidylglycerophosphate (PGP). Sixth, phosphatidylglycerophosphatase and protein-tyrosine phosphatase dephosphorylates PGP to form phosphatidylglycerol (PG). Last, cardiolipin synthase catalyzes the synthesis of cardiolipin by transferring a phosphatidyl group from a second CDP-diacylglycerol to PG. It requires a divalent metal cation cofactor.

## References
PMID 15057822, PMID 22673903, PMID 15489334, PMID 15632090